One subsystem of lane122s000604_bin.2.o (franciscozorrilla/soil_auxo), a genome-scale metabolic model of an organism or community that the file does not name: 3 reactions and 2 genes.
The model file names no subsystems; reactions are grouped by the subsystem or pathway that their identifiers have in BiGG, VMH, KEGG or MetaCyc, so a group may be only a fragment of its pathway.

- Choline + NAD+ => Betaine aldehyde + H+ + NADH in the cytosol. Choline dehydrogenase (EC 1.1.1.1), encoded by k141_314181_flag_0_multi_2_5322_len_8901_3.
- D-Alanine + H2O + O2 => Hydrogen peroxide + Ammonium + Pyruvate in the cytosol. D amino acid oxidase (EC 1.4.3.19, 1.4.3.3), encoded by k141_401388_flag_1_multi_2_0000_len_2515_2.
- L-Alanine + Reduced glutathione => Cys Gly + 5 L Glutamyl L alanine in the cytosol. G glutamyltransferase (EC 2.3.2.2), no gene assigned.

Subsystem: Other Amino Acid Metabolism